Cardiolipin Biosynthesis CL(18:1(11Z)/18:2(9Z,12Z)/22:0/22:0) (SMP0099627, PW100650)

Organism: Drosophila melanogaster
Category: Metabolite Pathway / Metabolic

Description:
Cardiolipin (CL) is an important component of the inner mitochondrial membrane where it constitutes about 20% of the total lipid composition. It is essential for the optimal function of numerous enzymes that are involved in mitochondrial energy metabolism (Wikipedia). Cardiolipin biosynthesis occurs mainly in the mitochondria, but there also exists an alternative synthesis route for CDP-diacylglycerol that takes place in the endoplasmic reticulum. This second route may supplement this pathway. All membrane-localized enzymes are coloured dark green in the image. First, dihydroxyacetone phosphate (or glycerone phosphate) from glycolysis is used by the cytosolic enzyme glycerol-3-phosphate dehydrogenase [NAD(+)] to synthesize sn-glycerol 3-phosphate. Second, the mitochondrial outer membrane enzyme glycerol-3-phosphate acyltransferase esterifies an acyl-group to the sn-1 position of sn-glycerol 3-phosphate to form 1-acyl-sn-glycerol 3-phosphate (lysophosphatidic acid or LPA). Third, the enzyme 1-acyl-sn-glycerol-3-phosphate acyltransferase converts LPA into phosphatidic acid (PA or 1,2-diacyl-sn-glycerol 3-phosphate) by esterifying an acyl-group to the sn-2 position of the glycerol backbone. PA is then transferred to the inner mitochondrial membrane to continue cardiolipin synthesis. Fourth, magnesium-dependent phosphatidate cytidylyltransferase catalyzes the conversion of PA into CDP-diacylglycerol. Fifth, CDP-diacylglycerol--glycerol-3-phosphate 3-phosphatidyltransferase synthesizes phosphatidylglycerophosphate (PGP). Sixth, phosphatidylglycerophosphatase and protein-tyrosine phosphatase dephosphorylates PGP to form phosphatidylglycerol (PG). Last, cardiolipin synthase catalyzes the synthesis of cardiolipin by transferring a phosphatidyl group from a second CDP-diacylglycerol to PG. It requires a divalent metal cation cofactor.

Reactions:
1. NADH + Dihydroxyacetone phosphate + Hydrogen Ion => NAD + Glycerol 3-phosphate; catalysed by Glycerol-3-phosphate dehydrogenase [NAD(+)], cytoplasmic (Gpdh)
2. Glycerol 3-phosphate + cis-Vaccenoyl-CoA => Coenzyme A + LPA(18:1(11Z)/0:0); catalysed by BcDNA.GH07066 (mino)
3. Linoleoyl-CoA + LPA(18:1(11Z)/0:0) => Coenzyme A + PA(18:1(11Z)/18:2(9Z,12Z)); catalysed by 1-acyl-sn-glycerol-3-phosphate acyltransferase (Agpat1)
4. Transport: PA(18:1(11Z)/18:2(9Z,12Z)) [Mitochondrial Outer Membrane] => PA(18:1(11Z)/18:2(9Z,12Z)) [Mitochondrial Inner Membrane]
5. PA(18:1(11Z)/18:2(9Z,12Z)) + Cytidine triphosphate => CDP-DG(18:1(11Z)/18:2(9Z,12Z)) + Pyrophosphate; catalysed by Phosphatidate cytidylyltransferase (CdsA-RA); EC 2.7.7.41
6. CDP-DG(18:1(11Z)/18:2(9Z,12Z)) + Glycerol 3-phosphate => Cytidine monophosphate + PGP(18:1(11Z)/18:2(9Z,12Z)); catalysed by CDP-diacylglycerol--glycerol-3-phosphate 3-phosphatidyltransferase (PL D); EC 2.7.8.5
7. PGP(18:1(11Z)/18:2(9Z,12Z)) + Water => PG(18:1(11Z)/18:2(9Z,12Z)) + Phosphate; catalysed by Phosphatidylglycerophosphatase and protein-tyrosine phosphatase 1 (PTPMT1)
8. PG(18:1(11Z)/18:2(9Z,12Z)) + CDP-DG(22:0/22:0) => Cytidine monophosphate + CL(18:1(11Z)/18:2(9Z,12Z)/22:0/22:0); catalysed by Probable cardiolipin synthase (CMP-forming) (CLS)

Linked pathways:
Glycolysis via Dihydroxyacetone phosphate

Proteins:
Phosphatidate cytidylyltransferase (CdsA-RA, B6IDT4); BcDNA.GH07066 (mino, Q9Y137); 1-acyl-sn-glycerol-3-phosphate acyltransferase (Agpat1, Q9VYJ4); Glycerol-3-phosphate dehydrogenase [NAD(+)], cytoplasmic (Gpdh, Q9VML0); CDP-diacylglycerol--glycerol-3-phosphate 3-phosphatidyltransferase (PL D, Q9VE36); Phosphatidylglycerophosphatase and protein-tyrosine phosphatase 1 (PTPMT1, Q9VCI6); Probable cardiolipin synthase (CMP-forming) (CLS, Q9VBN4)

Metabolites:
CDP-DG(18:1(11Z)/18:2(9Z,12Z)); CDP-DG(22:0/22:0); CL(18:1(11Z)/18:2(9Z,12Z)/22:0/22:0); Coenzyme A; Cytidine monophosphate; Cytidine triphosphate; Dihydroxyacetone phosphate; Glycerol 3-phosphate; Hydrogen Ion; LPA(18:1(11Z)/0:0); Linoleoyl-CoA; NAD; NADH; PA(18:1(11Z)/18:2(9Z,12Z)); PG(18:1(11Z)/18:2(9Z,12Z)); PGP(18:1(11Z)/18:2(9Z,12Z)); Phosphate; Pyrophosphate; Water; cis-Vaccenoyl-CoA

References:
PMID 21676256, PMID 22409430, PMID 21985965, PMID 10731132, PMID 12537568, PMID 12537572